Pseudomonas aeruginosa UCBPP-PA14 (sidrho/Capstone-modeling): Glutathione metabolism
Organism: Pseudomonas aeruginosa UCBPP-PA14
7 reactions and 8 genes.

- NADP + 6-Phospho-D-gluconate → NADPH + CO2 + D-Ribulose5-phosphate in the cytosol. Phosphogluconate dehydrogenase (EC 1.1.1.44), encoded by PA14_54670. * JAB 06/28/14 - should be off (doesn't match P. fluorescens gene), has redox cofactor effects; * JCT 02/17/14 I have inactivated this reaction since I don't think it is active in P. aeruginosa (not able to identify responsible enzyme) Closed in the default model.
- NADP + Isocitrate → NADPH + CO2 + 2-Oxoglutarate in the cytosol. Isocitrate dehydrogenase (NADP) (EC 1.1.1.42), encoded by icd. *JAB 02/04/14 - turned off as not annotated in KEGG and making unnecessary loop with other icd reactions rxn00199 and rxn01387 Closed in the default model.
- Ornithine + H+ → CO2 + Putrescine in the cytosol. ornithine decarboxylase (EC 4.1.1.17), encoded by speC or adi.
- Putrescine + S-Adenosylmethioninamine → H+ + 5-Methylthioadenosine + Spermidine in the cytosol. Spermidine synthase (EC 2.5.1.16), encoded by speE.
- ATP + L-Glutamate + L-Cysteine → ADP + Phosphate + H+ + gamma-Glutamylcysteine in the cytosol. Gamma-glutamylcysteine synthetase (EC 6.3.2.2), encoded by gshA.
- ATP + Glycine + gamma-Glutamylcysteine → ADP + Phosphate + GSH + H+ in the cytosol. Glutathione synthetase (EC 6.3.2.3), encoded by gshB.
- NADP + 2 GSH ⇌ NADPH + H+ + Oxidized glutathione in the cytosol. Glutathione oxidoreductase (EC 1.6.4.2, 1.8.1.7), encoded by gor.